Organism: Bos taurus
Category: Metabolite Pathway / Metabolic
Propagated by homology from SMP0026026

Reactions among these elements:
1. Dihydroxyacetone phosphate + NADH => Glycerol 3-phosphate + NAD; enzyme: Glycerol-3-phosphate dehydrogenase [NAD(+)], cytoplasmic (GPD1)
2. Eicosapentaenoyl-CoA + Glycerol 3-phosphate => Coenzyme A + LysoPA(20:5(5Z,8Z,11Z,14Z,17Z)/0:0); enzyme: Glycerol-3-phosphate acyltransferase (GNPAT)
3. LysoPA(20:5(5Z,8Z,11Z,14Z,17Z)/0:0) + Docosanoyl-CoA => Coenzyme A + PA(20:5(5Z,8Z,11Z,14Z,17Z)/22:0); enzyme: 1-Acyl-sn-glycerol-3-phosphate acyltransferase (AGPAT1)
4. PA(20:5(5Z,8Z,11Z,14Z,17Z)/22:0) + Water => DG(20:5(5Z,8Z,11Z,14Z,17Z)/22:0/0:0) + Phosphate; enzyme: Phosphatidate phosphatase
5. DG(20:5(5Z,8Z,11Z,14Z,17Z)/22:0/0:0) + Eicosapentaenoyl-CoA => TG(20:5(5Z,8Z,11Z,14Z,17Z)/22:0/20:5(5Z,8Z,11Z,14Z,17Z)) + Coenzyme A; enzyme: Diacylglycerol O-acyltransferase

Proteins:
Glycerol-3-phosphate dehydrogenase [NAD(+)], cytoplasmic (GPD1, Q5EA88)

Metabolites:
Coenzyme A; DG(20:5(5Z,8Z,11Z,14Z,17Z)/22:0/0:0); Dihydroxyacetone phosphate; Docosanoyl-CoA; Eicosapentaenoyl-CoA; Glycerol 3-phosphate; Hydrogen Ion; LysoPA(20:5(5Z,8Z,11Z,14Z,17Z)/0:0); NAD; NADH; PA(20:5(5Z,8Z,11Z,14Z,17Z)/22:0); Phosphate; TG(20:5(5Z,8Z,11Z,14Z,17Z)/22:0/20:5(5Z,8Z,11Z,14Z,17Z)); Water

Summary:
A triglyceride (TG, triacylglycerol, TAG, or triacylglyceride) is an ester derived from glycerol and three fatty acids. Triglycerides are the main constituents of body fat in humans and other animals, as well as vegetable fat. They are also present in the blood to enable the bidirectional transference of adipose fat and blood glucose from the liver, and are a major component of human skin oils. (Wikipedia) De novo biosynthesis of triglycerides is also known as the phosphatidic acid pathway, and it is mainly associated with the liver and adipose tissue. All membrane-localized enzymes are coloured dark green in the image. First, dihydroxyacetone phosphate (or glycerone phosphate) from glycolysis is used by the cytosolic enzyme glycerol-3-phosphate dehydrogenase [NAD(+)] to synthesize sn-glycerol 3-phosphate. Second, the mitochondrial outer membrane enzyme glycerol-3-phosphate acyltransferase esterifies an acyl-group to the sn-1 position of sn-glycerol 3-phosphate to form 1-acyl-sn-glycerol 3-phosphate (lysophosphatidic acid or LPA). The next three steps are localized to the endoplasmic reticulum membrane. The enzyme 1-acyl-sn-glycerol-3-phosphate acyltransferase converts LPA into phosphatidic acid (1,2-diacyl-sn-glycerol 3-phosphate) by esterifying an acyl-group to the sn-2 position of the glycerol backbone. Next, magnesium-dependent phosphatidate phosphatase catalyzes the conversion of phosphatidic acid into diacylglycerol. Last, the enzyme diacylglycerol O-acyltransferase synthesizes triacylglycerol from diacylglycerol and a fatty acyl-CoA.

References:
PMID 16305752, PMID 16276094, PMID 11860120, PMID 19393038, PMID 11827942, PMID 12077321

Pathway: De Novo Triacylglycerol Biosynthesis TG(20:5(5Z,8Z,11Z,14Z,17Z)/22:0/20:5(5Z,8Z,11Z,14Z,17Z)) (SMP0158144)